A KEGG organism pathway
Organism: Leclercia sp. Colony189 (Prokaryotes > Bacteria > Enterobacteria > Leclercia)
Genes are placed on KEGG's reference pathway by orthology. The organism may not use every step.

## Genes
* GNG29_17455: phage tail protein [K26969]

Name of this pathway: Virion - Bacteriophage lambda - Leclercia sp. Colony189
KEGG pathway ler03258
Class: Genetic Information Processing > Information processing in viruses
